One subsystem of Path2Models BMID000000140322, a genome-scale metabolic model of Salmonella enteritidis PT4 (strain P125109): 29 reactions and 37 genes.
The model assigns no subsystems; reactions are grouped by the KEGG pathway of their KEGG reaction, so a group may be only a fragment of its pathway. Arrows are two-way because the pipeline did not curate directions.

reaction | equation | compartment | EC | gene rule | PMID
alpha-D-Glucose 1-phosphate 1,6-phosphomutase | alpha-D-glucose 6-phosphate(2-) <-> alpha-D-glucose 1-phosphate(2-) | intracellular | 5.4.2.10, 5.4.2.2, 5.4.2.5, 5.4.2.6, 5.4.2.8 | SEN0662 or MetaCyc_GH9O_2836_MONOMER | -
UTP:alpha-D-glucose-1-phosphate uridylyltransferase | H(+) + diphosphate(3-) + UDP-D-glucose(2-) <-> H(+) + UTP (3-) + alpha-D-glucose 1-phosphate(2-) | intracellular | 2.7.7.9 | SEN1284 or SEN2094 or MetaCyc_GH9O_930_MONOMER or MetaCyc_GH9O_1487_MONOMER | -
UDP-glucose:alpha-D-galactose-1-phosphate uridylyltransferase | alpha-D-galactose 1-phosphate(2-) + UDP-D-glucose(2-) <-> alpha-D-glucose 1-phosphate(2-) + UDP-alpha-D-galactose | intracellular | 2.7.7.12 | SEN0720 or MetaCyc_GH9O_2743_MONOMER | -
UDP-glucose 4-epimerase | UDP-D-glucose(2-) <-> UDP-alpha-D-galactose | intracellular | 5.1.3.2 | SEN0721 or MetaCyc_GH9O_2742_MONOMER | -
UTP:alpha-D-galactose-1-phosphate uridylyltransferase | H(+) + diphosphate(3-) + UDP-alpha-D-galactose <-> H(+) + UTP (3-) + alpha-D-galactose 1-phosphate(2-) | intracellular | 2.7.7.10 | SEN0720 or MetaCyc_GH9O_2743_MONOMER | -
ATP:D-galactose 1-phosphotransferase | H(+) + alpha-D-galactose 1-phosphate(2-) + ADP <-> ATP + D-galactopyranose | intracellular | 2.7.1.6 | SEN0719 | -
R03634 | raffinose + D-galactopyranose <-> stachyose + H2O | intracellular | 3.2.1.22 | SEN4069 | -
R05549 | melibiose + D-galactopyranose <-> manninotriose + H2O | intracellular | 3.2.1.22 | SEN4069 | -
Raffinose galactohydrolase | H2O + raffinose <-> sucrose + D-galactopyranose | intracellular | 3.2.1.22 | SEN4069 | -
Galactosylglycerol galactohydrolase | H2O + 3-beta-D-galactosyl-sn-glycerol <-> alditol + D-galactopyranose | intracellular | 3.2.1.22 | SEN4069 | -
Epimelibiose galactohydrolase | H2O + Epimelibiose <-> D-mannopyranose + D-galactopyranose | intracellular | 3.2.1.22 | SEN4069 | -
Melibiitol galactohydrolase | H2O + 1-O-β-D-glucopyranosyl-D-mannitol <-> D-glucitol + D-galactopyranose | intracellular | 3.2.1.22 | SEN4069 | -
3-O-alpha-D-Galactosyl-1D-myo-inositol galactohydrolase | H2O + alpha-D-galactosyl-(1->3)-1D-myo-inositol <-> myo-inositol + D-galactopyranose | intracellular | 3.2.1.22 | SEN4069 | -
melibiose galactohydrolase | melibiose + H2O <-> D-glucopyranose + D-galactopyranose | intracellular | 3.2.1.20, 3.2.1.22 | SEN4069 | -
sucrose glucohydrolase | sucrose + H2O <-> beta-D-fructofuranose + D-glucopyranose | intracellular | 3.2.1.10, 3.2.1.20, 3.2.1.26, 3.2.1.48 | SEN0384 or SEN3807 | -
UTP:D-Tagatose 6-phosphate 1-phosphotransferase | 2 H(+) + D-tagatose 1,6-bisphosphate + UDP <-> UTP (3-) + D-tagatofuranose 6-phosphate(2-) | intracellular | 2.7.1.11 | SEN1717 or SEN3852 | -
Galactitol-1-phosphate:NAD oxidoreductase | H(+) + NADH(2-) + D-tagatofuranose 6-phosphate(2-) <-> galactitol 1-phosphate + NAD(+) | intracellular | 1.1.1.-, 1.1.1.251 | SEN3096 or MetaCyc_GH9O_4061_MONOMER | -
Protein-N(pai)-phosphohistidine:sugar N(pai)-phosphotransferase | 2 H(+) + galactitol 1-phosphate + Protein histidine <-> galactitol + Protein N(pi)-phospho-L-histidine | intracellular | 2.7.1.69 | SEN1440 or SEN1442 or SEN1443 or SEN3093 or SEN3094 or SEN3095 | -
ATP:D-tagatose-6-phosphate 1-phosphotransferase | H(+) + D-tagatose 1,6-bisphosphate + ADP <-> ATP + D-tagatofuranose 6-phosphate(2-) | intracellular | 2.7.1.11, 2.7.1.144, 2.7.1.145, 2.7.1.56 | SEN1717 or SEN3852 or MetaCyc_GH9O_2011_MONOMER | -
CTP:D-Tagatose 6-phosphate 1-phosphotransferase | 2 H(+) + D-tagatose 1,6-bisphosphate + CDP <-> CTP(3-) + D-tagatofuranose 6-phosphate(2-) | intracellular | 2.7.1.11 | SEN1717 or SEN3852 | -
ITP:D-Tagatose 6-phosphate 1-phosphotransferase | 2 H(+) + D-tagatose 1,6-bisphosphate + IDP <-> ITP(3-) + D-tagatofuranose 6-phosphate(2-) | intracellular | 2.7.1.11 | SEN1717 or SEN3852 | -
UDP-D-galactopyranose furanomutase | UDP-alpha-D-galactose <-> UDP-alpha-D-galactofuranose | intracellular | 5.4.99.9 | MetaCyc_GH9O_2810_MONOMER | -
ATP:alpha-D-glucose 6-phosphotransferase | H(+) + alpha-D-glucose 6-phosphate(2-) + ADP <-> ATP + alpha-D-glucose | intracellular | 2.7.1.1, 2.7.1.2 | SEN2389 | -
alpha-D-Glucose 6-phosphate phosphohydrolase | H2O + alpha-D-glucose 6-phosphate(2-) <-> phosphate + alpha-D-glucose | intracellular | 3.1.3.9 | SEN2389 | -
D-tagatose 1,6-bisphosphate D-glyceraldehyde-3-phosphate-lyase (glycerone-phosphate-forming) | D-tagatose 1,6-bisphosphate <-> D-glyceraldehyde 3-phosphate + glycerone phosphate | intracellular | 4.1.2.40 | SEN3091 or SEN3092 or MetaCyc_GH9O_4053_MONOMER | -
2-dehydro-3-deoxy-D-galactonate-6-phosphate D-glyceraldehyde-3-phosphate-lyase (pyruvate-forming) | pyruvate + D-glyceraldehyde 3-phosphate <-> 6-phosphonato-2-dehydro-3-deoxy-D-galactate(3-) | intracellular | 4.1.2.21 | SEN3645 or MetaCyc_GH9O_4756_MONOMER | -
ATP:2-dehydro-3-deoxy-galactonokinase | H(+) + ADP + 6-phosphonato-2-dehydro-3-deoxy-D-galactate(3-) <-> 2-dehydro-3-deoxy-D-galactonate + ATP | intracellular | 2.7.1.58 | SEN3646 or MetaCyc_GH9O_4757_MONOMER | -
D-Galactonate hydro-lyase | D-galactonate <-> 2-dehydro-3-deoxy-D-galactonate + H2O | intracellular | 4.2.1.6 | SEN3644 or MetaCyc_GH9O_4755_MONOMER | -
N-acetyl-D-galactosamine 6-phosphate amidohydrolase | H2O + N-acetyl-D-galactosamine 6-phosphate <-> acetate + D-galactosamine 6-phosphate | intracellular | 3.5.1.25 | MetaCyc_GH9O_2856_MONOMER | -

Genes: SEN0662, MetaCyc_GH9O_2836_MONOMER, SEN2389, SEN1284, SEN2094, MetaCyc_GH9O_930_MONOMER, MetaCyc_GH9O_1487_MONOMER, SEN3096, MetaCyc_GH9O_4061_MONOMER, SEN1440, SEN1442, SEN1443, SEN3093, SEN3094, SEN3095, SEN4069, SEN1717, SEN3852, MetaCyc_GH9O_2011_MONOMER, SEN3091, SEN3092, MetaCyc_GH9O_4053_MONOMER, SEN3645, MetaCyc_GH9O_4756_MONOMER, SEN0384, SEN3807, SEN0721, MetaCyc_GH9O_2742_MONOMER, SEN0720, MetaCyc_GH9O_2743_MONOMER, SEN0719, SEN3646, MetaCyc_GH9O_4757_MONOMER, SEN3644, MetaCyc_GH9O_4755_MONOMER, MetaCyc_GH9O_2856_MONOMER, MetaCyc_GH9O_2810_MONOMER

Subsystem: Galactose metabolism